One subsystem of Path2Models BMID000000142574, a genome-scale metabolic model of Alistipes finegoldii (strain DSM 17242 / JCM 16770 / AHN 2437 / CCUG 46020 / CIP 107999): 2 reactions and 3 genes.
The model assigns no subsystems; reactions are grouped by the KEGG pathway of their KEGG reaction, so a group may be only a fragment of its pathway. Arrows are two-way because the pipeline did not curate directions.

1. L-tyrosine:2-oxoglutarate aminotransferase, EC 2.6.1.1, 2.6.1.5, 2.6.1.57, 2.6.1.9
   2-oxoglutarate + L-tyrosine zwitterion ⇌ 3-(4-hydroxyphenyl)pyruvate + L-glutamate  (intracellular)
   Genes: Alfi_2055 or Alfi_2980
   KEGG R00734

2. Prephenate:NAD+ oxidoreductase(decarboxylating), EC 1.3.1.12, 1.3.1.43, 1.3.1.52
   prephenate + NAD(+) ⇌ NADH(2-) + CO(2) + 3-(4-hydroxyphenyl)pyruvate  (intracellular)
   Genes: Alfi_0257
   KEGG R01728

Subsystem: Novobiocin biosynthesis